bin5.mdl (vicru93/Community-scale-metabolic-modelling-in-AD): Sulfur metabolism
Organism: an organism or community that the file does not name
3 reactions and 7 genes.
The model file names no subsystems; reactions are grouped by the subsystem or pathway that their identifiers have in BiGG, VMH, KEGG or MetaCyc, so a group may be only a fragment of its pathway.

reaction | equation | compartment | EC | gene rule | PMID
3'-Phospho-5'-adenylyl sulfate 3'-phosphohydrolase | H2O + 3-phosphoadenylylsulfate => Phosphate + APS | cytosol | 3.1.3.7 | bin5_SPAdes_re-assembly_contigs.fa_assembly.RAST.CDS.566 and bin5_SPAdes_re-assembly_contigs.fa_assembly.RAST.CDS.566_mRNA | -
AMP,sulfite:thioredoxin-disulfide oxidoreductase(adenosine-5'-phosphosulfate-forming) | APS + trdrd => AMP + H+ + Sulfite + trdox | cytosol | 1.8.4.10 | bin5_SPAdes_re-assembly_contigs.fa_assembly.RAST.CDS.1140_mRNA and bin5_SPAdes_re-assembly_contigs.fa_assembly.RAST.CDS.1140 | -
adenosine 3',5'-bisphosphate,sulfite:oxidized-thioredoxin oxidoreductase (3'-phosphoadenosine-5'-phosphosulfate -forming) | 3-phosphoadenylylsulfate + trdrd => Adenosine 3-5-bisphosphate + H+ + Sulfite + trdox | cytosol | 1.8.4.8 | (bin5_SPAdes_re-assembly_contigs.fa_assembly.RAST.CDS.1485 and bin5_SPAdes_re-assembly_contigs.fa_assembly.RAST.CDS.2461 and bin5_SPAdes_re-assembly_contigs.fa_assembly.RAST.CDS.2460) or (bin5_SPAdes_re-assembly_contigs.fa_assembly.RAST.CDS.1140_mRNA and bin5_SPAdes_re-assembly_contigs.fa_assembly.RAST.CDS.1140) | -

Genes: bin5_SPAdes_re-assembly_contigs.fa_assembly.RAST.CDS.1140_mRNA, bin5_SPAdes_re-assembly_contigs.fa_assembly.RAST.CDS.1140, bin5_SPAdes_re-assembly_contigs.fa_assembly.RAST.CDS.566, bin5_SPAdes_re-assembly_contigs.fa_assembly.RAST.CDS.566_mRNA, bin5_SPAdes_re-assembly_contigs.fa_assembly.RAST.CDS.1485, bin5_SPAdes_re-assembly_contigs.fa_assembly.RAST.CDS.2461, bin5_SPAdes_re-assembly_contigs.fa_assembly.RAST.CDS.2460